Mismatch repair - Candidatus Tremblaya princeps PCIT
KEGG pathway tpn03430
Organism: Candidatus Tremblaya princeps PCIT (Prokaryotes > Bacteria > Betaproteobacteria > Tremblayella)
Projected from a reference pathway through KEGG orthologs, so not all of it need apply to this organism.
Only part of this genome's gene assignments is listed here.
Class: Genetic Information Processing > Replication and repair

[Genes]
  dnaE (TPPCIT_044): DNA polymerase III subunit alpha [K02337; EC 2.7.7.7]
  dnaN (TPPCIT_147): DNA polymerase III subunit beta [K02338; EC 2.7.7.7]
  dnaQ (TPPCIT_056): DNA polymerase III subunit epsilon [K02342; EC 2.7.7.7]
  dnaX (TPPCIT_096): DNA polymerase III subunit gamma/tau [K02343; EC 2.7.7.7]
